AGORA2 Streptococcus pneumoniae CDC3059 06: Reactions with no subsystem
Organism: Streptococcus pneumoniae CDC3059 06
4 reactions and 5 genes.

reaction | equation | compartment | EC | gene rule | PMID
ATP synthase (four protons for one ATP) | ADP [cytosol] + 4 H+ [extracellular space] + phosphate [cytosol] -> ATP [cytosol] + H2O [cytosol] + 3 H+ [cytosol] | several | 3.6.3.14 | unknown gene and SP305906_RS07715 and SP305906_RS07710 and SP305906_RS07725 and SP305906_RS07720 and unknown genes and SP305906_RS07730 and unknown gene | -
Trimethylamine N-oxide reductase (menaquinol 8) | H+ + Menaquinol 8 + Trimethylamine N-oxide -> H2O + Menaquinone 8 + trimethylamine | cytosol | 1.6.6.9 | - | -
bio1 | 0.0079397 10-Formyltetrahydrofolate + 0.0079397 2-Demethylmenaquinone 8 + 0.0079397 5-Methyltetrahydrofolate + 0.0079397 acyl carrier protein + 0.0018061 Peptidoglycan polymer (n subunits) + 0.0079397 Adenosylcobalamin + 0.0018061 Anteisoheptadecanoyllipoteichoic acid (n=24), linked, unsubstituted + 0.0018061 Anteisoheptadecanoyllipoteichoic acid (n=24), linked, N-acetyl-D-glucosamine + 0.0018061 Anteisoheptadecanoyllipoteichoic acid (n=24), linked, D-alanine substituted + 0.0018061 Anteisoheptadecanoyllipoteichoic acid (n=24), linked, glucose substituted + 0.26756 L-alanine + 0.0079397 S-Adenosyl-L-methionine + 0.1934 L-arginine + 0.14833 L-asparagine + 0.14833 L-aspartate + 41.2914 ATP + 0.0079397 calcium(2+) + 0.0079397 Chloride + 0.0085871 cardiolipin (tetraoctadecanoyl, n-C18:0) + 0.0085871 cardiolipin (14-methyl-hexadecanoyl, anteiso-C17) + 0.0085871 cardiolipin (15-methyl-hexadecanoyl, iso-C17) + 0.0079397 CoA + 0.0079397 Co2+ + 0.026124 CTP + 0.0079397 Cu2+ + 0.056954 L-cysteine + 0.016153 dATP + 0.010724 dCTP + 0.010724 dGTP + DNA replication + 0.016153 dTTP + 0.0079397 FAD + 0.0079397 Fe2+ + 0.0079397 Fe3+ + 0.261 L-glutamine + 0.261 L-glutamate + 0.40933 Glycine + 0.0018061 glycerol teichoic acid (n=45), linked, unsubstituted + 0.0018061 glycerol teichoic acid (n=45), linked, D-ala substituted + 0.0018061 glycerol teichoic acid (n=45), linked, glucose substituted + 0.0079397 Reduced glutathione + 0.042403 GTP + 41.257 H+ + 0.081948 L-histidine + 0.0018061 Isoheptadecanoyllipoteichoic acid (n=24), linked, unsubstituted + 0.0018061 Isoheptadecanoyllipoteichoic acid (n=24), linked, N-acetyl-D-glucosamine + 0.0018061 Isoheptadecanoyllipoteichoic acid (n=24), linked, D-alanine substituted + 0.0018061 Isoheptadecanoyllipoteichoic acid (n=24), linked, glucose substituted + 0.27043 L-isoleucine + 0.0079397 potassium + 0.34746 L-leucine + 0.3237 L-lysine + 0.1135 L-methionine + 0.0079397 magnesium + 0.0079397 Mn2+ + 0.0079397 Menaquinone 8 + 0.0079397 NAD+ + 0.0079397 NADP+ + 0.0085871 phosphatidylethanolamine (dioctadecanoyl, n-C18:0) + 0.0085871 Phosphatidylethanolamine (14-methyl-hexadecanoyl, anteiso-C17) + 0.0085871 Phosphatidylethanolamine (15-methyl-hexadecanoyl, iso-C17) + 0.0085871 Phosphatidylglycerol (dioctadecanoyl, n-C18:0) + 0.0085871 Phosphatidylglycerol (14-methyl-hexadecanoyl, anteiso-C17) + 0.0085871 Phosphatidylglycerol (15-methyl-hexadecanoyl, iso-C17) + 0.17619 L-phenylalanine + 0.0079397 Protoheme + 0.16103 L-proline + Protein biosynthesis + 0.0079397 Putrescine + 0.0079397 Pyridoxal 5-phosphate + 0.0079397 Ubiquinone-8 + 0.0079397 Riboflavin + RNA transcription + 0.21675 L-serine + 0.0079397 Siroheme + 0.0079397 sulfate + 0.0079397 Spermidine + 0.0018061 Stearoyllipoteichoic acid (n=24), linked, unsubstituted + 0.0018061 Stearoyllipoteichoic acid (n=24), linked, N-acetyl-D-glucosamine + 0.0018061 Stearoyllipoteichoic acid (n=24), linked, D-alanine substituted + 0.0018061 Stearoyllipoteichoic acid (n=24), linked, glucose substituted + 0.0018061 minor teichoic acid (acetylgalactosamine glucose phosphate, n=30) + 0.0079397 5,6,7,8-Tetrahydrofolate + 0.0079397 Thiamine diphosphate + 0.18684 L-threonine + 0.054496 L-tryptophan + 0.11104 L-tyrosine + 0.0018061 Undecaprenyl diphosphate + 0.028225 UTP + 0.30772 L-valine + 0.0079397 Zinc -> 0.0072242 Peptidoglycan polymer (n-1 subunits) + 41.257 ADP + 0.0079397 apoprotein + Produced biomass + 0.0079397 Cobinamide + 0.0079397 5,6-Dimethylbenzimidazole + 45.354 H2O + 41.2491 phosphate + 0.1849 Diphosphate | cytosol | - | - | -
Trimethylamine N-oxide reductase (demethylmenaquinol 8) | 2-Demethylmenaquinol 8 + H+ + Trimethylamine N-oxide -> 2-Demethylmenaquinone 8 + H2O + trimethylamine | cytosol | 1.6.6.9 | - | -

Genes: SP305906_RS07715, SP305906_RS07710, SP305906_RS07725, SP305906_RS07720, SP305906_RS07730